Faecalibacterium prausnitzii M21/2 (cgj-tang/MAMBO_MCMC_run): Nucleotide interconversion
Organism: Faecalibacterium prausnitzii M21/2
19 reactions and 10 genes.
The model file names no subsystems; reactions are grouped by the subsystem or pathway that their identifiers have in BiGG, VMH, KEGG or MetaCyc, so a group may be only a fragment of its pathway.

1. 2,3-Cyclic UMP 3-nucleotidohydrolase (23PDE2), EC 3.1.4.16
   2',3'-cyclic UMP(1-) + H2O => 3'-UMP(2-) + H+  (cytosol)
   Genes: g.1374.peg.513 [g3]

2. 2,3-Cyclic CMP 3-nucleotidohydrolase (23PDE4), EC 3.1.4.16
   2,3-Cyclic CMP + H2O => 3-cmp + H+  (cytosol)
   Genes: g.1374.peg.513 [g3]

3. 2,3-Cyclic AMP 3-nucleotidohydrolase (23PDE7), EC 3.1.4.16
   2,3-Cyclic AMP + H2O => 3'-AMP(2-) + H+  (cytosol)
   Genes: g.1374.peg.513 [g3]

4. 2,3-Cyclic GMP 3-nucleotidohydrolase (23PDE9), EC 3.1.4.16
   2,3-Cyclic GMP + H2O => 3-GMP + H+  (cytosol)
   Genes: g.1374.peg.513 [g3]

5. deoxycytidine kinase (ADAD), EC 2.7.1.74
   ATP + Deoxycytidine <=> ADP + dCMP + H+  (cytosol)

6. adenylate kinase (dTTP) (ADK10)
   AMP + dTTP <=> ADP + dTDP  (cytosol)
   Genes: 411485.10.peg.691 [g63]

7. adenylate kinase (dUTP) (ADK11)
   AMP + dUTP <=> ADP + dUDP  (cytosol)
   Genes: 411485.10.peg.691 [g63]

8. ATP:dUMP phosphotransferase (URIDK3), EC 3.2.1.18
   ATP + dUMP <=> ADP + dUDP  (cytosol)
   Genes: g.1374.peg.1496 [g204]

9. adenylate kinase (CTP) (ADK5)
   AMP + CTP <=> ADP + CDP  (cytosol)
   Genes: 411485.10.peg.691 [g63]

10. adenylate kinase (dATP) (ADK7)
   AMP + dATP <=> ADP + dADP  (cytosol)
   Genes: 411485.10.peg.691 [g63]

11. ATP:AMP phosphotransferase Purine metabolism EC:2.7.4.11 (r0345)
   ATP + dAMP(2-) <=> ADP + dADP  (cytosol)
   Genes: g.1374.peg.2350 [g64]

12. adenylate kinase (dCTP) (ADK8)
   AMP + dCTP <=> ADP + dCDP  (cytosol)
   Genes: 411485.10.peg.691 [g63]

13. adenylate kinase (dGTP) (ADK9)
   AMP + dGTP <=> ADP + dGDP  (cytosol)
   Genes: 411485.10.peg.691 [g63]

14. ITPcytidine 5-phosphotransferase (CYTDK3), EC 2.7.4.14
   Cytidine + ITP(3-) => CMP + H+ + IDP(3-)  (cytosol)
   Genes: g.1374.peg.2355 [g190] or g.1374.peg.1082 [g191]

15. UTPcytidine 5-phosphotransferase (CYTDK4), EC 2.7.1.48
   Cytidine + UTP => CMP + H+ + UDP  (cytosol)
   Genes: g.1374.peg.1753 [g188] or g.1374.peg.2676 [g189]

16. thymidylate synthase  (Flavin-dependent, NAD) (TMDSf2), EC 2.1.1.148
   dUMP + FADH2 + 5,10-Methylenetetrahydrofolate => dTMP + FAD + 5,6,7,8-Tetrahydrofolate  (cytosol)
   Genes: Unknown [g11]

17. Uridine triphosphate:AMP phosphotransferase (UTPATPT), EC 2.7.4.10
   AMP + UTP <=> ADP + UDP  (cytosol)
   Genes: 411485.10.peg.691 [g63]

18. ATP:deoxyguanosine 5-phosphotransferase Purine metabolism EC:2.7.1.113 (r0456)
   ATP + Deoxyguanosine => ADP + dGMP + H+  (cytosol)

19. Guanosine aminohydrolase EC:3.5.4.15 (r1384)
   Guanosine + H2O + H+ <=> Ammonium + xanthosine  (cytosol)
   Genes: g.1374.peg.539 [g487]

Genes: g.1374.peg.513, 411485.10.peg.691, g.1374.peg.2355, g.1374.peg.1082, g.1374.peg.1753, g.1374.peg.2676, Unknown, g.1374.peg.1496, g.1374.peg.2350, g.1374.peg.539